Path2Models BMID000000142150: Phosphonate and phosphinate metabolism
Organism: Deinococcus peraridilitoris (strain DSM 19664 / LMG 22246 / CIP 109416 / KR-200)
1 reaction and 1 gene.
The model assigns no subsystems; reactions are grouped by the KEGG pathway of their KEGG reaction, so a group may be only a fragment of its pathway. Arrows are two-way because the pipeline did not curate directions.

- H(+) + CoA + N-acetyl demethylphosphinothricin <=> acetyl-CoA(4-) + demethyl-phosphinothricin in the intracellular. acetyl-CoA:demethylphosphinothricin N-acetyltransferase (EC 2.3.1.-), encoded by Deipe_3560.